Toluene degradation in an organism or community that the file does not name
Subsystem of 1496.3077.PATRIC.KEGGprot.bhi (csbl/cdifficile_diet_interactions), a genome-scale metabolic model of an organism or community that the file does not name. It holds 6 reactions and 4 genes.
The model file names no subsystems; reactions are grouped by the subsystem or pathway that their identifiers have in BiGG, VMH, KEGG or MetaCyc, so a group may be only a fragment of its pathway.
Gene identifiers with a prefix, such as pdx:Psed_0821, appear to be sequence matches in KEGG and can belong to other species.

- 4-Methylmuconolactone => H+ + 3-Methyl-cis,cis-muconate in the cytosol. 4-Methylmuconolactone lyase (decyclizing) (EC 5.5.1.1, 5.5.1.7), encoded by pdx:Psed_0821.
- 3-Methyl-cis,cis-muconate + H+ <=> 3-Methylmuconolactone in the cytosol. muconate cycloisomerase (EC 5.5.1.1), encoded by pdx:Psed_0821.
- 2-Chloro-5-methyl-cis-dienelactone + H2O <=> 2-Chloro-5-methylmaleylacetate + H+ in the cytosol. Dienelactone Hydrolase (EC 3.1.1.45), encoded by pla:Plav_2252 or mgy:MGMSRv2__3679.
- 3-Chloro-2-methylmaleylacetate + H+ => 3-Chloro-2-methyldienelactone + H2O in the cytosol. Dienelactone Hydrolase (EC 3.1.1.45), encoded by pla:Plav_2252 or mgy:MGMSRv2__3679.
- Toluol + NADPH + O2 + H+ => o-Cresol + H2O + NADP in the cytosol. Toluene,NADPH:oxogen oxidoreductase (2-hydroxylating) (EC 1.14.13.7), encoded by marj:MARI_05380.
- NADPH + O2 + H+ + o-Cresol => 3-Methylcatechol + H2O + NADP in the cytosol. o-Cresol,NADPH:oxogen oxidoreductase (2-hydroxylating) (EC 1.14.13.7), encoded by marj:MARI_05380.